Populus_trichocarpa_SEED_model (dengxiao01/model_contorl): Vitamin B6 metabolism
Organism: Populus trichocarpa
14 reactions and 2 genes.
The model file names no subsystems; reactions are grouped by the subsystem or pathway that their identifiers have in BiGG, VMH, KEGG or MetaCyc, so a group may be only a fragment of its pathway.

reaction | equation | compartment | EC | gene rule | PMID
rxn01249_c0: Pyridoxine:NADP+ 4-oxidoreductase | NADP + Pyridoxol <-> NADPH + H+ + Pyridoxal | cytosol_0 | 1.1.1.65 | Potri.015G006900.1 | -
rxn00123_c0: pyridoxal-5'-phosphate phosphohydrolase | H2O + Pyridoxal phosphate <-> Phosphate + Pyridoxal | cytosol_0 | 3.1.3.74 | unknown gene | -
rxn00124_c0: ATP:pyridoxal 5'-phosphotransferase | ATP + Pyridoxal -> ADP + Pyridoxal phosphate + H+ | cytosol_0 | 2.7.1.35 | Potri.017G129000.1 | -
rxn01253_c0: Pyridoxamine:pyruvate aminotransferase | Pyruvate + PM <-> L-Alanine + Pyridoxal | cytosol_0 | 2.6.1.30 | unknown gene | -
rxn01249_d0: Pyridoxine:NADP+ 4-oxidoreductase | NADP + Pyridoxol <-> NADPH + H+ + Pyridoxal | stroma_0 | 1.1.1.65 | Potri.015G006900.1 | -
rxn00124_d0: ATP:pyridoxal 5'-phosphotransferase | ATP + Pyridoxal -> ADP + Pyridoxal phosphate + H+ | stroma_0 | 2.7.1.35 | Potri.017G129000.1 | -
rxn01396_c0: ATP pyridoxine 5 phosphotransferase | ATP + Pyridoxol -> ADP + H+ + Pyridoxine phosphate | cytosol_0 | 2.7.1.-, 2.7.1.35 | Potri.017G129000.1 | -
rxn00209_c0: Pyridoxine 5-phosphate:oxygen oxidoreductase (deaminating) | O2 + Pyridoxine phosphate -> Pyridoxal phosphate + H2O2 | cytosol_0 | 1.4.3.5 | unknown gene | -
rxn01396_d0: ATP pyridoxine 5 phosphotransferase d0 | ATP + Pyridoxol -> ADP + H+ + Pyridoxine phosphate | stroma_0 | 2.7.1.-, 2.7.1.35 | Potri.017G129000.1 | -
rxn00209_d0: Pyridoxine 5-phosphate:oxygen oxidoreductase (deaminating) | O2 + Pyridoxine phosphate -> Pyridoxal phosphate + H2O2 | stroma_0 | 1.4.3.5 | unknown gene | -
rxn01807_c0: ATP:pyridoxal 5'-phosphotransferase | ATP + PM -> ADP + H+ + Pyridoxamine phosphate | cytosol_0 | 2.7.1.35 | Potri.017G129000.1 | -
rxn00208_c0: Pyridoxamine-5'-phosphate:oxygen oxidoreductase (deaminating) | H2O + O2 + Pyridoxamine phosphate -> NH3 + Pyridoxal phosphate + H2O2 | cytosol_0 | 1.4.3.5 | unknown gene | -
rxn01807_d0: ATP:pyridoxal 5'-phosphotransferase | ATP + PM -> ADP + H+ + Pyridoxamine phosphate | stroma_0 | 2.7.1.35 | Potri.017G129000.1 | -
rxn00208_d0: Pyridoxamine-5'-phosphate:oxygen oxidoreductase (deaminating) | H2O + O2 + Pyridoxamine phosphate -> NH3 + Pyridoxal phosphate + H2O2 | stroma_0 | 1.4.3.5 | unknown gene | -